Sulfur metabolism in Corynebacterium pseudotuberculosis 258
Subsystem of Path2Models BMID000000142636, a genome-scale metabolic model of Corynebacterium pseudotuberculosis 258. It holds 4 reactions and 3 genes.
The model assigns no subsystems; reactions are grouped by the KEGG pathway of their KEGG reaction, so a group may be only a fragment of its pathway. Arrows are two-way because the pipeline did not curate directions.

- acetate + L-cysteine zwitterion ⇌ O-acetyl-L-serine zwitterion + hydrogen sulfide in the intracellular. O3-acetyl-L-serine:hydrogen-sulfide 2-amino-2-carboxyethyltransferase (EC 2.5.1.47, 2.5.1.49, 2.5.1.65, 4.2.99.8), encoded by Cp258_1715. KEGG R00897.
- CoA + O-acetyl-L-serine zwitterion ⇌ acetyl-CoA(4-) + L-serine in the intracellular. acetyl-CoA:L-serine O-acetyltransferase (EC 2.3.1.30), encoded by Cp258_1716. KEGG R00586.
- H2O + 3'-phosphoadenosine-5'-phosphosulfate ⇌ adenosine 5'-phosphosulfate + phosphate in the intracellular. 3'-Phospho-5'-adenylyl sulfate 3'-phosphohydrolase (EC 3.1.3.7), encoded by Cp258_0639. KEGG R00508.
- H(+) + 3'-phosphoadenosine-5'-phosphosulfate + ADP ⇌ adenosine 5'-phosphosulfate + ATP in the intracellular. ATP:adenylylsulfate 3'-phosphotransferase (EC 2.7.1.25), encoded by Cp258_0639. KEGG R00509.

Genes: Cp258_1715, Cp258_1716, Cp258_0639